Exchange/demand reactions in Homo sapiens (part 2 of 2)
Subsystem of blankName (QuantitativeBiology/ai-hackathon-humangem), a genome-scale metabolic model of Homo sapiens. It holds 1658 reactions.

Boundary reactions, extracellular, leaves the system: Arginyl-Arginyl-Metheonine; Arginyl-Cystinyl-Glycine; Arginyl-Cystinyl-Serine; Arginyl-Glutamyl-Glutamate; Arginyl-Glutamyl-Proline; Arginyl-Glycyl-Glycine; Arginyl-Histidyl-Threonine; Arginyl-Leucyl-Phenylalanine; Arginyl-Lysyl-Aspartate; Arginyl-Phenylalanine-Arginine; Arginyl-Prolyl-Methionine; Arginyl-Prolyl-Threonine; Arginyl-Seryl-Serine; Arginyl-Tyrosyl-Valine; Arginyl-Valyl-Cysteine; Arginyl-Valyl-Tryptophan; Asparaginyl-Asparaginyl-Arginine; Asparaginyl-Cysteinyl-Cysteine; Asparaginyl-Methionyl-Proline; Asparaginyl-Phenylalanyl-Aspartate; Asparaginyl-Phenylalanyl-Cysteine; Asparaginyl-Tyrosyl-Glycine; Asparaginyl-Tyrosyl-Phenylalanine; Asparaginyl-Tyrosyl-Threonine; Asparaginyl-Alanyl-Arginine; Aspartyl-Asparaginyl-Glutamate; Aspartyl-Glutamate; Aspartyl-Glutamyl-Proline; Aspartyl-Glutamyl-Tryptophan; Aspartyl-Histidyl-Cysteine; Aspartyl-Histidyl-Proline; Aspartyl-Lysyl-Glutamate; Aspartyl-Lysyl-Histidine; Aspartyl-Methionyl-Aspartate; Aspartyl-Prolyl-Lysine; Aspartyl-Valyl-Asparagine; Cystyl-Asparaginyl-Methionine; Cystyl-Aspartyl-Phenylalanine; Cystyl-Cysteine; Cystyl-Glutaminyl-Methionine; Cystyl-Glutamyl-Histidine; Cystyl-Glutamyl-Tryptophan; Cystyl-Leucyl-Threonine; Cystyl-Seryl-Methionine; Cystyl-Tyrosyl-Asparagine; Glutaminyl-Asparaginyl-Glutamine; Glutaminyl-Histidyl-Histidine; Glutaminyl-Histidyl-Lysine; Glutaminyl-Lysyl-Lysine; Glutaminyl-Lysyl-Tryptophan; Glutaminyl-Prolyl-Glutamate; Glutaminyl-Tryptophanyl-Glutamate; Glutaminyl-Tyrosyl-Leucine; Glutaminyl-Arginyl-Leucine; Glutaminyl-Asparaginyl-Leucine; Glutamyl-Glutamate; Glutamyl-Isoleucyl-Lysine; Glutamyl-Leucine; Glutamyl-Methionine; Glutamyl-Methioninyl-Histidine; Glutamyl-Threonine; Glutamyl-Threonyl-Lysine; Glutamyl-Tryptophanyl-Alanine; Glycyl-Histidyl-Asparagine; Glycyl-Histidyl-Lysine; Glycyl-Lysyl-Cysteine; Glycyl-Lysyl-Phenylalanine; Glycyl-Tyrosyl-Lysine; Glycyl-Valyl-Histidine; Histidyl-Arginyl-Cysteine; Histidyl-Arginyl-Serine; Histidyl-Aspartate; Histidyl-Cystyl-Cysteine; Histidyl-Glutaminyl-Alanine; Histidyl-Glutamate; Histidyl-Glutamyl-Glutamine; Histidyl-Lysyl-Lysine; Histidyl-Histidyl-Lysine; Histidyl-Lysyl-Alanine; Histidyl-Lysyl-Glutamate; Histidyl-Lysyl-Isoleucine; Histidyl-Lysyl-Threonine; Histidyl-Lysyl-Valine; Histidyl-Methionine; Histidyl-Methionyl-Glutamine; Histidyl-Phenylalanyl-Arginine; Histidyl-Prolyl-Lysine; Histidyl-Tryptophanyl-Histidine; Isoleucyl-Arginyl-Isoleucine; Isoleucyl-Asparaginyl-Histidine; Isolecyl-Aspartate; Isolecyl-Glutaminyl-Glutamate; Isolecyl-Glycyl-Arginine; Isolecyl-Prolyl-Lysine; Isolecyl-Seryl-Arginine; Isolecyl-Tryptophanyl-Tyrosine; Leucyl-Alanyl-Arginine; Leucyl-Asparaginyl-Aspartate; Leucyl-Aspartyl-Lysine; Leucyl-Leucyl-Tryptophan; Leucyl-Proline; Leucyl-Prolyl-Arginine; Leucyl-Seryl-Tryptophan; Leucyl-Tryptophan; Leucyl-Tryptophanyl-Arginine; Leucyl-Tyrosyl-Tyrosine; Leucyl-Valine; Lysyl-Arginyl-Leucine; Lysyl-Cysteinyl-Histidine; Lysyl-Glutaminyl-Phenylalanine; Lysyl-Glutamyl-Glutamate; Lysyl-Lysyl-Lysine; Lysyl-Phenylalanyl-Isoleucine; Lysyl-Tryptophanyl-Arginine; Lysyl-Tyrosyl-Isoleucine; Lysyl-Valyl-Phenylalanine; Lysyl-Valyl-Tryptophan; Methionyl-Arginyl-Leucine; Methionyl-Asparaginyl-Tyrosine; Methionyl-Glutaminyl-Tyrosine; Methionyl-Glycyl-Arginine; Methionyl-Histidyl-Lysine; Methionyl-Methionyl-Isoleucine; Methionyl-Phenylalanyl-Arginine; Methionyl-Tryptophanyl-Phenylalanine; Phenylalanyl-Asparaginyl-Methionine; Phenylalanyl-Aspartate; Phenylalanyl-Glutaminyl-Phenylalanine; Phenylalanyl-Leucine; Phenylalanyl-Leucyl-Aspartate; Phenylalanyl-Leucyl-Histidine; Phenylalanyl-Lysyl-Alanine; Phenylalanyl-Lysyl-Proline; Phenylalanyl-Phenylalanine; Phenylalanyl-Phenylalaninyl-Asparagine; Phenylalanyl-Phenylalaninyl-Threonine; Phenylalanyl-Prolyl-Arginine; Phenylalanyl-Seryl-Tryptophan; Phenylalanyl-Threonyl-Lysine; Phenylalanyl-Tryptophanyl-Leucine; Phenylalanyl-Tyrosine; Phenylalanyl-Tyrosinyl-Glutamine; Phenylalanyl-Tyrosinyl-Lysine; Prolyl-Arginyl-Aspartate; Prolyl-Arginyl-Cysteine; Prolyl-Asparaginyl-Cysteine; Prolyl-Cysteine; Prolyl-Glutaminyl-Proline; Prolyl-Glutamatsyl-Lysine; Prolyl-Histidine.
Boundary reactions, extracellular, leaves the system: Prolyl-Histidyl-Tyrosine; Prolyl-Leucyl-Arginine; Prolyl-Lysyl-Proline; Prolyl-Phenylalanine; Prolyl-Prolyl-Arginine; Prolyl-Prolyl-Proline; Prolyl-Tryptophanyl-Lysine; Prolyl-Tryptophanyl-Threonine; Prolyl-Valyl-Glutamine; Seryl-Arginyl-Alanine; Seryl-Arginyl-Tryptophan; Seryl-Cysteinyl-Arginine; Seryl-Glycyl-Glutamate; Seryl-Lysyl-Histidine; Seryl-Phenylalanyl-Lysine; Seryl-Tryptophanyl-Histidine; Threonyl-Arginyl-Tyrosine; Threonyl-Asparaginyl-Tyrosine; Threonyl-Glutaminyl-Glutamate; Threonyl-Glutaminyl-Tyrosine; Threonyl-Histidinyl-Histidine; Threonyl-Isoleucyl-Arginine; Threonyl-Methionyl-Arginine; Threonyl-Phenylalanyl-Arginine; Threonyl-Seryl-Arginine; Threonyl-Threonyl-Arginine; Threonyl-Tyrosyl-Methionine; Tryptophanyl-Alanyl-Proline; Tryptophanyl-Arginyl-Alanine; Tryptophanyl-Aspartyl-Aspartate; Tryptophanyl-Glutaminyl-Glutamine; Tryptophanyl-Glutamyl-Glycine; Tryptophanyl-Glutamyl-Leucine; Tryptophanyl-Glutamyl-Proline; Tryptophanyl-Glutamyl-Tyrosine; Tryptophanyl-Glycyl-Leucine; Tryptophanyl-Glycyl-Phenylalanine; Tryptophanyl-Glycyl-Valine; Tryptophanyl-Histidyl-Methionine; Tryptophanyl-Isoleucyl-Lysine; Tryptophanyl-Isoleucyl-Tryptophan; Tryptophanyl-Leucyl-Valine; Tryptophanyl-Lysine; Tryptophanyl-Methionyl-Arginine; Tryptophanyl-Methionyl-Valine; Tryptophanyl-Phenylalanine; Tryptophanyl-Prolyl-Glycine; Tryptophanyl-Prolyl-Leucine; Tryptophanyl-Prolyl-Valine; Tryptophanyl-Seryl-Tyrosine; Tryptophanyl-Threonyl-Glutamate; Tryptophanyl-Threonyl-Isoleucine; Tryptophanyl-Threonyl-Tyrosine; Tryptophanyl-Tyrosyl-Glutamine; Tryptophanyl-Tyrosyl-Tyrosine; Tryptophanyl-Valyl-Aspartate; Tyrosyl-Alanine; Tyrosyl-Alaninyl-Phenylalanine; Tyrosyl-Arginyl-Glutamate; Tyrosyl-Arginyl-Serine; Tyrosyl-Aspartyl-Arginine; Tyrosyl-Cysteinyl-Glycine; Tyrosyl-Cysteinyl-Threonine; Tyrosyl-Glutamate; Tyrosyl-Leucyl-Arginine; Tyrosyl-Phenylalanyl-Tyrosine; Tyrosyl-Threonine; Tyrosyl-Tryptophanyl-Phenylalanine; Tyrosyl-Tyrosine; Tyrosyl-Valyl-Methionine; Valyl-Arginyl-Glycine; Valyl-Histidyl-Asparagine; Valyl-Leucyl-Phenylalanine; Valyl-Lysyl-Tyrosine; Valyl-Phenylalanyl-Arginine; Valyl-Prolyl-Tryptophan; Valyl-Seryl-Arginine; Valyl-Tryptophanyl-Phenylalanine; Valyl-Tryptophanyl-Valine; Valyl-Valine; Tryptophanyl-Glycyl-Aspartate; SM pool; L-Homocystine; core 4; F1alpha; D-Galactosamine; glcnac-alpha-1,4-core 1; Menaquinone-10; Menaquinone-11; Menaquinone-7; Menaquinone-9; de-Fuc form of PA6 (wo peptide linkage); lipoamide; N-acetylgalactosamine; N-acetylneuraminate; creatine-phosphate; cis-aconitate; azelaic acid; phosphatidate-LD-TAG pool; O-methylhippurate; glycogenin G4G4; 3alpha,7alpha-dihydroxy-5beta-cholestanate; 3alpha,7alpha,12alpha-trihydroxy-5beta-cholestanate; 5beta-cholestane-3alpha,7alpha,26-triol; 7alpha-hydroxycholest-4-en-3-one; 7alpha,12alpha-dihydroxycholest-4-en-3-one; 7-Ketolithocholate; 2-oxobutyrate; Glutarate; D-gluconic acid; fumarate; Glycylleucine; Glycyl-Phenylalanine; Glycylproline; malate; PPi; indoleacetate; NH4+; galactitol; D-glucarate; glucuronate; maltohexaose; putrescine; spermidine; xanthine; 4-hydroxybenzoate; 3,4-dihydroxyphenylacetate; Menaquinone-8; Indole; Methanethiol; phenylpyruvate; tyramine; 2-hydroxyphenylacetate; lanosterol; vanillylmandelate; glyoxalate; 2-methylbutyrylglycine; 3-methylcrotonoylglycine; isovalerylglycine; N-Acetyl-Tyrosine; Succinylacetone; Vanil-Lactate; N-Acetylvanilalanine; 2-Hydroxy-3-Methyl-Valerate; 2-Hydroxy-Isovalerate; 2-Methyl-3-Hydroxy-Butyrate; 2-Methyl-3-Hydroxy-Valerate; 3-Hydroxy-3-Methyl-Glutarate; 3-Methyl-Glutaconate; 3-Methyl-Glutarate.
Boundary reactions, extracellular, leaves the system: Propionyl-Glycine; Mevalonate-Lactone; Tiglyl Glycine; 3-Hydroxy-Glutarate; Glutaconate; 3-Hydroxyisovaleric Acid; 3-Hydroxy-Adipate; 3-Hydroxy-Sebacic Acid; 3-Hydoxy-Suberic Acid; 5-Hydroxyhexanoic Acid; 7-Hydroxy-Octanoate; Ethylmalonic Acid; Hexanoyl-Glycine; Methyl-Succinate; Suberyl-Glycine; 4-Hydroxy-Butyrate; 2-Hydroxy-Isocaproate; 2-Hydroxy-Glutarate; 7Z,10Z-Hexadecadienoic Acid; (Z,Z,Z)-7,10,13-Hexadecatrienoic Acid; Trans-Delta-2-Heptadecanoic Acid; Trans,Cis,Cis-2,11,14-Eicosatrienoic Acid; 5,8,11,14,17-Eicosapentenoic Acid; isobutyrylglycine; N-acetyl-L-cysteine; 4-coumarate; succinate semialdehyde; 15(R)-HEPE; ecgonine-methyl ester; 12-hydroxy-arachidonate; 18-hydroxy-arachidonate; squalene; 5-guanidino-2-oxopentanoate; 4-androstene-3,17-dione; dehydroepiandrosterone; 16alpha-hydroxydehydroepiandrosterone; 5alpha-androstane-3,17-dione; 5alpha-androstane-3alpha,17beta-diol; estrone; 2-hydroxyestrone; 2-hydroxyestradiol-17beta; 2-methoxyestrone; 2-methoxyestradiol-17beta; 21-hydroxyallopregnanolone; 11-deoxycortisol; 11-deoxycorticosterone; pregnenolone; allopregnanolone; 17alpha-hydroxyprogesterone; 17alpha-hydroxypregnenolone; 5alpha-pregnane-3,20-dione; cholesterol-ester-palm; pregnenolone sulfate; 17alpha-hydroxypregnenolone sulfate; 24-hydroxycholesterol; 26-hydroxycholesterol; 25-hydroxycholesterol; desmosterol; cholesterol-sulfate; 3-iodo-L-tyrosine; 3,5-diiodo-L-tyrosine; 13-cis-retinoate; 9-cis-retinoate; 2,5-dihydroxybenzoate; 3,4-dihydroxymandelate; formyl-N-acetyl-5-methoxykynurenamine; peroxynitrite; (18R)-HEPE; 5(S)-HEPE; 5,15-DiHETE; 15-deoxy-prostaglandin J2; 11-dehydro-thromboxane B2; 4-hydroxy-2-nonenal; homocysteine-thiolactone; gamma-glutamyl-cysteine; N8-acetylspermidine; 5-methoxytryptophol; melatonin; 6-hydroxymelatonin; tryptamine; picolinic acid; N-methylsalsolinol; salsolinol; uroporphyrin I; N-methylhistamine; porphobilinogen; 1,3-diaminopropane; methylamine; propane-1,2-diol; S-adenosylmethioninamine; L-xylulose; D-xylulose; malonic-dialdehyde; sphingosine; hexadecenoylcarnitine(9); imidazole-4-acetate; 5-hydroxytryptophol; 5,10-methylene-THF; protoporphyrin; aminoacetone; quinonoid dihydrobiopterin; sphinganine; selenomethionine; N1-acetylspermidine; calcitriol; (2S)-pristanic acid; 12,13-hydroxyoctadec-9(z)-enoate; 9,10-hydroxyoctadec-12(Z)-enoate; fructose-1,6-bisphosphate; cocaine; 5-amino-2-oxopentanoic acid; Very Low Density Lipoprotein; Intermediate Density Lipoprotein; Low Density Lipoprotein; High Density Lipoprotein; apoB100; apoC1; apoC2; apoC3; apoE; Dopamine 4-O-Sulphate; Dopamine-4-O-Glucuronide; Dopamine-3-O-Glucuronide; 4-S-Glutathionyl-5,6-Dihydroxyindoline; 5-S-Cysteinyldopamine; 5-S-glutathionyl-dopamine; 6,7-dihydroxy-1,2,3,4-tetrahydroisoquinoline; 1,2-dehydrosalsolinol; GD3; glucosylceramide pool; GM3; CMP-N-acetylneuraminate; GD2; GD1a; 3,4-Dihydroxyphenylethanol; PI pool; 12(S)-HHT; 5-S-glutathionyl-L-dopa; 5-S-Cysteinylglycine Dopa; 5-S-cysteinyldopa; Galactosyl Glucosyl Ceramide; GA1; GM1alpha; GM2alpha; Ganglioside Gm1; GM1b; GD1b; GT1b; NADH; 12-Dehydrocholic acid; 12-Oxodeoxycholic acid; 12oxo-3alpha,7alpha-Dihydroxy-5beta-cholan-24-oic acid.
Boundary reactions, extracellular, leaves the system: 3-Dehydrochenodeoxychollyc acid; 7oxo-3alpha-hydroxy-5beta-cholan-24-oic acid; 3-Dehydrocholic acid; 3oxo-7alpha,12alpha-Dihydroxy-5beta-cholan-24-oic acid; 3-dehydro-Deoxycholate; 3-dehydro-Lithocholate; 7-Dehydrochenodeoxycholic acid; 7oxo-3alpha-hydroxy-5beta-cholan-24-oic acid; 7-Dehydrocholic acid; 7-Oxodeoxycholic acid; 7oxo-3alpha,12alpha-Dihydroxy-5beta-cholan-24-oic acid; Cholic acid-24glucuronide, CA-24G; Cholic acid 3-sulfate; Chenodeoxycholic acid-24glucuronide, CDCA-24G; Chenodeoxycholic acid-3glucuronide, CDCA-3G; Coprostanol; Deoxycholic acid-24glucuronide, CDA-24G; Deoxycholic acid-3glucuronide, CDA-3G; Deoxycholic acid 3-sulfate; Glycocholic acid 3-sulfate; Glycochenodeoxycholic acid 3-sulfate; Glycodeoxycholic acid 3-sulfate; Glycoursodeoxycholic acid 3-sulfate; Hyocholic acid-24glucuronide, HCA-24G; Hyocholic acid-6glucuronide, HCA-6G; Hyodeoxycholic acid-24glucuronide, HDCA-24G; Hyodeoxycholic acid-6glucuronide, HDCA-6G; Hyocholic acid; gamma-Muricholate; Isochenodeoxycholic acid; 3beta,7alpha-Dihydroxy-5beta-cholanic acid; Isochenodeoxycholic acid; 3beta,7alpha,12alpha-Trihydroxy-5beta-cholanic acid; Lithocholic acid-24glucuronide, CDCA-24G; Lithocholic acid-3glucuronide, CDCA-3G; Lithocholic acid 3-sulfate; Taurocholic acid 3-sulfate; Taurochenodeoxycholic acid 3-sulfate; Taurodeoxycholic acid 3-sulfate; Taurohyocholic acid; N-(3alpha,6alpha,7alpha-Trihydroxy-5beta-cholan-24-oyl)taurine; Tauroursodeoxycholic acid 3-sulfate; Ursocholic acid; 3alpha,7beta,12alpha-Trihydroxy-5beta-cholan-24-oic acid; 3alpha,7beta,12alpha-Trihydroxy-5beta-cholanic acid; 7beta-Hydroxyisocholic acid; 7-Epicholic acid; Ursodeoxycholic acid 3-sulfate; 12-HT or M-VI, 12-hydroxy tacrolimus; 13,31-O-Didesmethyl-tacrolimus; 13-O-desmethyl tacrolimus, 13-DMT or M-I; 1,4-Dihydroxy-midazolam; 13,15-O-didesmethyl tacrolimus; 15,31-O-Didesmethyl-tacrolimus; 15-DMT or M-III, 15-O-desmethyl tacrolimus; 1-hydroxy S-ibuprofen; 1-hydroxy S-ibuprofen-glucuronide; 1'-OH-midazolam-glucuronide; 1'-OH-midazolam; 2-hydroxy-atorvastatin-acid / ortho-hydroxy-atorvastatin acid; 2-hydroxy-atorvastatin-acyl-glucuronide; 2-hydroxy-atorvastatin-lactone / ortho-hydroxy-atorvastatin lactone; 2-hydroxy-atorvastatin-lactone-glucuronide; 2-hydroxy-R-ibuprofen; 2-hydroxy-S-ibuprofen; 2-hydroxy S-ibuprofen-glucuronide; 31-DMT or M-II, 31-O-desmethyl tacrolimus; 3'-alpha,5'beta-dihydroxy-pravastatin / 3'-alpha5'beta6'beta-trihydroxy pravastatin; 3',5'-dihydrodiol-simvastatin-lactone form; 3-hydroxy R-ibuprofen; 3-hydroxy S-ibuprofen; 3-hydroxy S-ibuprofen-glucuronide; 3''-hydroxy-lovastatin acid form; 3'-S-hydroxy-pravastatin; 3'-S-hydroxy-pravastatin-tetranor; 3'-hydroxy-simvastatin-acid form; 3-alpha-iso-pravastatin; 3-hydroxy-acetaminophen; 4-beta-OH-gliclazide; 4-hydroxy-atorvastatin-acid / para-hydroxy-atorvastatin acid; 4-hydroxy-atorvastatin-lactone / para-hydroxy-atorvastatin lactone; 4-OH-midazolam-glucuronide; 4-OH-midazolam; 3-keto-5,6,-dihydroxy-pravastatin; 5,6-epoxy-3-alpha-iso-pravastatin; 5-hydroxy-fluvastatin; 5-hydroxy-fluvastatin-glucuronide; 6-alpha-OH-gliclazide; 6-beta-OH-gliclazide; 6-beta-OH-gliclazide-glucuronide; 6'-beta-carboxy-simvastatin-acid form; 6-epipravastatin; 6'-beta-hydroxy-lovastatin lactone form; 6'-beta-hydroxy-methyl-simvastatin-acid form; 6'-beta-hydroxy simvastatin acid; 6'-exomethylene-lovastatin-acid form; 6'-exomethylene-lovastatin lactone form; 6-hydroxy-fluvastatin; 6-hydroxy-fluvastatin-glucuronide; 7-alpha-OH-gliclazide; 7-beta-OH-gliclazide; 7-beta-OH-gliclazide-glucuronide; 7-hydroxy-3-alpha-iso-pravastatin; acetaminophen/paracetamol; Acetaminophen glucuronide; acetaminophen-glutathione-conjugate; allopurinol; AM19 (cyclosporine); AM1A4N (cyclosporine); AM1Ac (cyclosporine); AM1A (cyclosporine); AM1AL (cyclosporine); AM1c4N9 (cyclosporine); AM1c9 (cyclosporine); AM1c (cyclosporine); AM1c-glucuronide (cyclosporine); AM1 (cyclosporine); AM4N9 (cyclosporine); AM4N (cyclosporine); AM9 (cyclosporine); atorvastatin-acid; atorvastatin-lactone; R-carboxy ibuprofen; S-carboxy ibuprofen; S-carboxy ibuprofen glucuronide; carboxy-gliclazide; cerivastatin; cerivastatin-M1; cerivastatin-M23; cerivastatin-M24; cyclosporine; cyclosporine-sulphate; cysteine-conjugate-acetaminophen; deoxy-fluvastatin-dinor; N-desisopropyl-fluvastatin; dehydro-gliclazide; desacyl dehydro-pravastatin; 31-O-Desmethyl,19-Hydroxy,37, 39-Epoxy-tacrolimus; fluvastatin; des-isopropyl-dihydro-fluvastatin-tetranor; des-isopropyl-dihydro-fluvastatin-tetranor-glucuronide; glucuronide-conjugate of 3-methoxy-acetaminophen; Gliclazide; glucuronide-thiomethyl-acetaminophen conjugate; ibuprofen-R; ibuprofen-S; ibuprofen acyl glucuronide; 3'-hydroxy-iso-delta-4',5'-hydroxy acid form of lovastatin; Losartan-E3174/ losartan-M6; Losartan; Losartan-N1-glucuronide; Losartan-M1; Losartan-M2; Losartan-M4 (glucuronide derivative); Losartan-M5; Losartan-N2-glucuronide / Losartan-M7; lovastatin lactone form; Midazolam; Midazolam-glucuronide; acetaminophen-mercapturate-conjugate/N-acetyl-cysteine-acetaminophen; Methyl-hydroxy-gliclazide; N-desmethyl-rosuvastatin; acid metabolite of nifedipine.
Boundary reactions, extracellular, leaves the system: lactone form of nifedipine; Nitropyridine metabolite of nifedipine; hydroxy metabolite of nifedipine; oxypurinol; oxypurinol-1-riboside; oxypurinol-7-riboside; des-isoproylpropionic-acid-fluvastatin; pitavastatin; pitavastatin-lactone; pitavastatin-M3; pravastatin; pravastatin glucuronide; rosuvastatin; rosuvastatin-5S-lactone; sulphate-conjugate-3-methoxy-acetaminophen; simvastatin lactone form; simvastatin dihydroxy acid form; sulphate-conjugate of thiomethyl-acetaminophen; sulphate-conjugate-acetaminophen; Tacrolimus; taurine conjugate of S-ibuprofen; threo-isomer of fluvastain; trans-lactone-fluvastatin; Torasemide; Torasemide-M1; Torasemide-M3; Torasemide-M5; triol metabolite of pravastatin; thiomethyl-sulphoxide-acetaminophen-glucuronide; thiomethyl-sulphoxide-acetaminophen-sulphate; 1-alpha,25-dihydroxyvitamin D2; 2-arachidonoylglycerol; TAG-chylomicron pool; 1,2-diacylglycerol-chylomicron pool; fatty acid-chylomicron pool; 1-acylglycerol-chylomicron pool; 1,2-diacylglycerol-VLDL pool; fatty acid-VLDL pool; 1-acylglycerol-VLDL pool; fatty acid-uptake pool; (10Z)-heptadecenoic acid; (11Z,14Z)-eicosadienoic acid; (11Z,14Z,17Z)-eicosatrienoic acid; (13Z)-eicosenoic acid; (13Z)-octadecenoic acid; (13Z,16Z)-docosadienoic acid; (7Z)-octadecenoic acid; (7Z)-tetradecenoic acid; 10,13,16,19-docosatetraenoic acid; 10,13,16-docosatriynoic acid; 12,15,18,21-tetracosatetraenoic acid; 13,16,19-docosatrienoic acid; 7-palmitoleic acid; 8,11-eicosadienoic acid; 9-eicosenoic acid; 9-heptadecylenic acid; cis-cetoleic acid; heneicosanoic acid; mead acid; nonadecylic acid; physeteric acid; tricosanoic acid; tridecylic acid; ximenic acid; bile-PC pool; retinyl palmitate; Li+; guanidine; metformin; quinidine; cimetidine; biomass; chenodiol; LacCer pool; Chylomicron Lipoprotein; steroids; xenobiotics; arachidonate derivatives; 1,2-diacylglycerol-LD-PC pool; N-formyl-L-glutamate; alpha-muricholic acid; beta-muricholic acid; dehydrocholic acid; tauro-alpha-muricholic acid; omega-muricholic acid; taurohyocholic acid; glycohyocholic acid; glycohyodeoxycholic acid; glycodehydrocholic acid; hyocholic acid; tauro-omega-muricholic acid; tauro-beta-muricholic acid; murideoxycholic acid; taurodehydrocholic acid; tauro-hyodeoxycholic acid; (2R)-pristanic acid.
Boundary reactions, extracellular, both ways: glucose; linoleate; linolenate; histidine; isoleucine; leucine; lysine; methionine; phenylalanine; threonine; tryptophan; valine; H2O; O2; asparagine; glutamine; tyrosine; arginine; glycine; proline; serine; aspartate; glutamate; Pi; sulfate; Fe2+; Na+; HCO3-; zinc; K+; Ca2+; choline; ethanolamine; Fe3+; biotin; riboflavin; pyridoxine; pantothenate; folate; chloride; alpha-tocopherol; gamma-tocopherol; thiamin; lipoic acid; adenine; adenosine; aquacob(III)alamin; cholesterol; L-carnitine; GSH; hypoxanthine; inositol; cystine; nicotinamide; retinoate; thymidine; palmitate; stearate; oleate; trans-4-hydroxy-L-proline; Mg2+; Cu2+.